One subsystem of iMLTC806cdf (csbl/Jenior_CdifficileGENRE_2021), a genome-scale metabolic model of an organism or community that the file does not name: 21 reactions.

reaction | equation | compartment | EC | gene rule | PMID
(S)-3-hydroxybutanoyl-CoA:NADP+ oxidoreductase | NADP+ + (S)-3-hydroxybutanoyl-CoA <=> H+ + NADPH + acetoacetyl-CoA | cytosol | 1.1.1.157 | - | -
trans-2-enoyl-CoA reductase (NADP+) | H+ + NADPH + crotonoyl-CoA => NADP+ + butanoyl-CoA | cytosol | 1.3.8.1 | - | -
butanal:NADP+ oxidoreductase (CoA-acylating) | H+ + NADPH + butanoyl-CoA => coenzyme A + butanal + NADP+ | cytosol | 1.2.1.57 | - | -
oxidoreductase acting on the CH-OH group of donors with NAD+ as acceptor | NADH + H+ + butanal => NAD+ + n-butanol | cytosol | 1.1.1.1 | - | -
oxidoreductase acting on the CH-OH group of donors with NADP+ as acceptor | H+ + butanal + NADPH <=> n-butanol + NADP+ | cytosol | 1.1.1.- | - | -
butanoyl-CoA:acetate CoA-transferase | butanoyl-CoA + acetate => acetyl-CoA + 2-butanoate | cytosol | 2.8.3.8 | - | -
acetyl-CoA:4-hydroxybutanoate CoA-transferase | acetyl-CoA + 4-hydroxybutyrate => acetate + 4-hydroxybutanoyl-CoA | cytosol | 2.8.3.- | - | -
4-hydroxybutanoyl-CoA hydro-lyase | 4-hydroxybutanoyl-CoA => H2O + vinylacetyl-CoA | cytosol | 4.2.1.120 | - | -
vinylacetyl-CoA delta3-delta2-isomerase | vinylacetyl-CoA => crotonyl-CoA | cytosol | 5.3.3.3 | - | -
butanal:NAD+ oxidoreductase (CoA-acylating) | NADH + H+ + butanoyl-CoA => coenzyme A + NAD+ + butanal | cytosol | 1.2.1.57 | - | -
phosphate butyryltransferase | phosphate + butanoyl-CoA => coenzyme A + butanoyl phosphate | cytosol | 2.3.1.19 | - | -
butyrate kinase | ADP + butanoyl phosphate => ATP + 2-butanoate | cytosol | 2.7.2.7 | - | -
succinate semialdehyde hydrogenase | NADH + H+ + succinate semialdehyde <=> NAD+ + 4-hydroxybutyrate | cytosol | 1.1.1.61 | - | -
(R)-3-hydroxybutanoate:NAD+ oxidoreductase | NAD+ + (R)-3-hydroxybutanoate <=> NADH + H+ + acetoacetate | cytosol | 1.1.1.30 | - | -
carbonate hydro-lyase | H2O + CO2 => H+ + bicarbonate | cytosol | 4.2.1.1 | - | -
2-acetolactate decarboxylation | 2-acetolactate + oxidized electron acceptor => diacetyl + reduced electron acceptor + CO2 | cytosol | - | - | -
(S)-acetoin:NAD+ oxidoreductase | diacetyl + NADH + H+ => NAD+ + (S)-acetoin | cytosol | 1.1.1.304 | - | -
(R)-acetoin racemase | (R)-acetoin <=> (S)-acetoin | cytosol | 5.1.2.4 | - | -
(R)-acetoin:NAD+ oxidoreductase | diacetyl + NADH + H+ => NAD+ + (R)-acetoin | cytosol | 1.1.1.303 | - | -
acetolactate decarboxylase | 2-acetolactate <=> CO2 + (R)-acetoin | cytosol | 4.1.1.5 | - | -
Glutaconyl-CoA carboxy-lyase | glutaconyl-CoA => CO2 + crotonyl-CoA | cytosol | 4.1.1.70 | - | -

Subsystem: Butanoate metabolism